Caulobacter_crescentus_CB15_SEED_model (yw595/SEED): Arginine Biosynthesis
Organism: Caulobacter vibrioides CB15
9 reactions and 10 genes.

- 2-Oxoglutarate + N-Acetylornithine <-> L-Glutamate + 2-Acetamido-5-oxopentanoate in the cytosol. N2-Acetyl-L-ornithine:2-oxoglutarate aminotransferase (EC 2.6.1.11), encoded by (peg.2226) or (peg.582).
- L-Glutamate + N-Acetylornithine <-> Ornithine + N-Acetyl-L-glutamate in the cytosol. N2-Acetyl-L-ornithine:L-glutamate N-acetyltransferase (EC 2.3.1.35), encoded by peg.3040.
- Ornithine + Carbamoylphosphate -> Phosphate + 2 H+ + Citrulline in the cytosol. Carbamoyl-phosphate:L-ornithine carbamoyltransferase (EC 2.1.3.3), encoded by peg.2225.
- ATP + L-Aspartate + Citrulline <-> PPi + AMP + L-Argininosuccinate in the cytosol. L-Citrulline:L-aspartate ligase (AMP-forming) (EC 6.3.4.5), encoded by peg.128.
- L-Argininosuccinate <-> L-Arginine + Fumarate in the cytosol. N-(L-Argininosuccinate) arginie-lyase (EC 4.3.2.1), encoded by peg.2194.
- H2O + N-Acetylornithine <-> Acetate + Ornithine in the cytosol. N2-Acetyl-L-ornithine amidohydrolase (EC 3.5.1.16), encoded by peg.3605.
- ATP + H+ + N-Acetyl-L-glutamate <-> ADP + n-acetylglutamyl-phosphate in the cytosol. ATP:N-acetyl-L-glutamate 5-phosphotransferase (EC 2.7.2.8), encoded by (peg.282) or (peg.3457).
- NADPH + n-acetylglutamyl-phosphate -> NADP + Phosphate + 2-Acetamido-5-oxopentanoate in the cytosol. N-Acetyl-L-glutamate-5-semialdehyde:NADP+ 5-oxidoreductase (EC 1.2.1.38), encoded by peg.1371.
- Acetyl-CoA + L-Glutamate -> CoA + H+ + N-Acetyl-L-glutamate in the cytosol. Acetyl-CoA:L-glutamate N-acetyltransferase (EC 2.3.1.1), encoded by peg.3040.

Genes: peg.2194, peg.128, peg.2226, peg.582, peg.2225, peg.3605, peg.3040, peg.282, peg.3457, peg.1371